One subsystem of 2026801.0 (lanl/friendlyNets), a genome-scale metabolic model of Verrucomicrobiales bacterium: 4 reactions and 9 genes.
The model file names no subsystems; reactions are grouped by the subsystem or pathway that their identifiers have in BiGG, VMH, KEGG or MetaCyc, so a group may be only a fragment of its pathway.

reaction | equation | compartment | EC | gene rule | PMID
2-phenylacetamide amidohydrolase | 2-Phenylacetamide + H2O + H+ ⇌ PACT + NH3 | cytosol | 3.5.1.4 | HBJ88226.1 | -
acetaldehyde:NAD+ oxidoreductase (CoA-acetylating) | Acetaldehyde + NAD + CoA ⇌ NADH + Acetyl-CoA + H+ | cytosol | 1.2.1.10 | HBJ84383.1 or HBJ85523.1 or HBJ84286.1 or HBJ82291.1 or HBJ86967.1 | -
(S)-3-hydroxyacyl-CoA:NAD+ oxidoreductase | (3S)-3-Hydroxyadipyl-CoA + NAD + 4 H+ ⇌ 3-Oxoadipyl-CoA + NADH | cytosol | 1.1.1.157, 1.1.1.35 | HBJ83829.1 | -
L-Phenylalanine:2-oxoglutarate aminotransferase | 2-Oxoglutarate + L-Phenylalanine ⇌ L-Glutamate + Phenylpyruvate | cytosol | 2.6.1.1, 2.6.1.5, 2.6.1.57 | HBJ85897.1 or HBJ83127.1 | -

Subsystem: Phenylalanine metabolism